Organism: Serratia marcescens subsp. marcescens Db11
Category: Metabolite Pathway / Metabolic
Propagated by homology from SMP0653507

Summary
The metabolism of 1-Acyl-sn-glycero-3-phosphoethanolamine compounds represents a tightly coordinated sequence of biosynthetic and degradative processes that connect lipid metabolism with central carbon pathways such as glycolysis. The pathway typically begins with the formation of glycerol 3-phosphate, generated through the NADPH-dependent reduction of dihydroxyacetone phosphate (DHAP) by glycerol-3-phosphate dehydrogenase, linking the lipid pathway to glycolytic intermediates. This glycerol 3-phosphate then serves as a foundational scaffold for phospholipid biosynthesis. In the first acylation step, glycerol-3-phosphate acyltransferase transfers an acyl group from a corresponding acyl-CoA (such as lauroyl-, myristoyl-, or palmitoyl-CoA) to the sn-1 position, producing a lysophosphatidic acid (LysoPA) species. A second acyl chain, typically unsaturated, is added at the sn-2 position by 1-acylglycerol-3-phosphate O-acyltransferase, forming a fully acylated phosphatidic acid (PA). This PA is then activated by CDP-diglyceride synthetase using cytidine triphosphate (CTP) to yield CDP-diacylglycerol (CDP-DG), a key intermediate in the biosynthesis of phospholipids. Through the action of phosphatidylserine synthase, L-serine is incorporated to form phosphatidylserine (PS), which is subsequently decarboxylated by phosphatidylserine decarboxylase to produce phosphatidylethanolamine (PE). This PE can then undergo N-acylation of its ethanolamine headgroup, catalyzed by phospholipase A1, which transfers an additional acyl group (often saturated) from an acyl-CoA to form 1-Acyl-sn-glycero-3-phosphoethanolamine (N-acyl-PE). At this point, the N-acyl-PE molecule may function as a membrane-associated signaling or structural lipid. However, it can also be routed back into central metabolism. Glycerophosphoryl diester phosphodiesterase hydrolyzes the compound to yield 1-acyl-sn-glycerol 3-phosphate, ethanolamine, and a proton. The liberated ethanolamine is further catabolized by ethanolamine ammonia-lyase, which converts it into acetaldehyde and ammonia. Acetaldehyde is then oxidized by acetaldehyde dehydrogenase in the presence of NAD⁺ and Coenzyme A to form acetyl-CoA, a core metabolic intermediate that feeds directly into the TCA cycle or glycolysis via the acetyl-CoA.

Pathway: 1-Acyl-sn-glycero-3-phosphoglycerol (N-C18:0) metabolism (SMP0698949)